Phenylalanine metabolism in Saccharomyces cerevisiae S288C
Subsystem of Model Exported from COBRA Toolbox (hongzhonglu/yeast_GEM_multi_omics_analysis), a genome-scale metabolic model of Saccharomyces cerevisiae S288C. It holds 5 reactions and 8 genes.

1. phenylpyruvate decarboxylase
   H+ + keto-phenylpyruvate -> CO2 + phenylacetaldehyde  (cytoplasm)
   Genes: ARO10
   Note: MetaNetX ID curated (PR #220)

2. aldehyde dehydrogenase (2-phenylethanol, NAD)
   H+ + NADH + phenylacetaldehyde -> 2-phenylethanol + NAD  (cytoplasm)
   Genes: ADH5 or SFA1 or ADH1

3. aldehyde dehydrogenase (2-phenylethanol, NADP)
   H+ + NADPH + phenylacetaldehyde -> 2-phenylethanol + NADP(+)  (cytoplasm)
   Genes: ADH7 or ADH6

4. aldehyde dehydrogenase (phenylacetaldehyde, NAD)
   H2O + NAD + phenylacetaldehyde -> 2 H+ + NADH + phenylacetic acid  (cytoplasm)
   Genes: ALD3 or ALD2

5. R06790
   H+ + phenylacetic acid -> 4-hydroxyphenyl acetate  (cytoplasm)
   Note: metabolites observed in metabolomics data (PR #156) | MetaNetX ID curated (PR #220)